295405.11 (emmamglass/PATHGENN): Glycolysis / Gluconeogenesis
Organism: Bacteroides fragilis YCH46
27 reactions and 47 genes.
The model file names no subsystems; reactions are grouped by the subsystem or pathway that their identifiers have in BiGG, VMH, KEGG or MetaCyc, so a group may be only a fragment of its pathway.
The model names genes by KEGG entries, such as bfr:BF0609. These are probably homologs, not this organism's own genes.

1. 2-Phospho-D-glycerate 2,3-phosphomutase (rxn35234_c), EC 5.4.2.1, 5.4.2.11, 5.4.2.12
   3-Phosphoglycerate <=> 2-Phospho-D-glycerate  (cytosol)
   Genes: bfr:BF0609 or noz:DMB37_07705 or bfr:BF0292 or bfr:BF3252 or lcj:NCTC11976_00536

2. 14-3-2-protein (rxn37953_c), EC 4.2.1.11
   2-Phospho-D-glycerate <=> H2O + Phosphoenolpyruvate  (cytosol)
   Genes: bfr:BF1188

3. ATP:oxaloacetate carboxy-lyase (transphosphorylating) (rxn35519_c), EC 4.1.1.49
   ATP + Oxaloacetate <=> ADP + CO2 + Phosphoenolpyruvate  (cytosol)
   Genes: bfr:BF4446

4. Gtp:Oxaloacetate Carboxy-Lyase (Adding Gtp;Phosphoenolpyruvate-Forming) (rxn00305_c), EC 4.1.1.32
   Oxaloacetate + GTP <=> CO2 + GDP + Phosphoenolpyruvate  (cytosol)
   Genes: tbz:BK011_03200

5. ATP:pyruvate 2-O-phosphotransferase (rxn35242_c), EC 2.7.1.40
   ADP + Phosphoenolpyruvate + H+ <=> ATP + Pyruvate  (cytosol)
   Genes: bfr:BF4482

6. pyruvate synthase (rxn35453_c), EC 1.2.7.-, 1.2.7.1
   Pyruvate + 2 Oxidizedferredoxin + CoA <=> Acetyl-CoA + 2 Reducedferredoxin + CO2 + H+  (cytosol)
   Genes: bfr:BF1646 or phy:AJ81_02945 or bfr:BF1648 or bfr:BF3332 or bfr:BF4440 or bfr:BF4441

7. Acetate--Coa Ligase (Adp-Forming) (rxn31758_c), EC 6.2.1.13
   ATP + CoA + Acetate <=> ADP + Phosphate + Acetyl-CoA  (cytosol)
   Genes: tlt:OCC_11562

8. pyruvate dehydrogenase E1 component alpha subunit (rxn31361_c), EC 1.2.4.1, 2.2.1.6, 4.1.1.1
   Pyruvate + TPP + H+ => CO2 + 2-Hydroxyethyl-ThPP  (cytosol)
   Genes: bfr:BF3761 or bfr:BF3762

9. Aldose 1-epimerase (rxn34185_c), EC 5.1.3.3
   D-Glucose <=> beta-D-Glucose  (cytosol)
   Genes: bfr:BF0352 or pdn:HMPREF9137_1999 or bfg:BF638R_1665 or bfr:BF4385

10. Glucokinase (rxn33404_c), EC 2.7.1.1, 2.7.1.2
   ATP + beta-D-Glucose <=> beta-D-Glucose 6-phosphate + ADP + H+  (cytosol)
   Genes: bfr:BF2523 or myl:C3E77_01360 or bfr:BF1751 or bfr:BF0562 or bon:A361_20835

11. Glucose-6-Phosphate Isomerase (rxn34220_c), EC 5.1.3.15, 5.3.1.9
   D-glucose-6-phosphate <=> beta-D-Glucose 6-phosphate  (cytosol)
   Genes: bfr:BF3812

12. Glucose-6-Phosphate Isomerase (rxn33486_c), EC 5.3.1.9
   beta-D-Glucose 6-phosphate <=> D-fructose-6-phosphate  (cytosol)
   Genes: bfr:BF3812

13. Alpha-D-Glucose-1-Phosphate Phosphohydrolase (rxn15095_c), EC 3.1.3.10
   H2O + Glucose-1-phosphate => Phosphate + ALPHA-D-GLUCOSE  (cytosol)
   Genes: bfr:BF4347

14. ATP:alpha-D-glucose 6-phosphotransferase (rxn38359_c), EC 2.7.1.1, 2.7.1.2
   ATP + ALPHA-D-GLUCOSE <=> 6-O-phosphonato-alpha-D-glucopyranose + ADP + H+  (cytosol)
   Genes: bfr:BF2523 or myl:C3E77_01360 or bfr:BF1751 or bfr:BF0562 or bon:A361_20835

15. RXN-6182 (rxn38399_c), EC 5.3.1.9
   6-O-phosphonato-alpha-D-glucopyranose <=> 6-O-phosphonato-beta-D-fructofuranose  (cytosol)
   Genes: bfr:BF3812

16. D-fructose 1,6-diphosphatase (rxn30665_c), EC 3.1.3.11
   1,6-di-O-phosphonato-beta-D-fructofuranose + H2O <=> Phosphate + 6-O-phosphonato-beta-D-fructofuranose  (cytosol)
   Genes: bfr:BF1819

17. 6-phosphofructokinase (rxn38004_c), EC 2.7.1.11
   ATP + 6-O-phosphonato-beta-D-fructofuranose <=> ADP + H+ + 1,6-di-O-phosphonato-beta-D-fructofuranose  (cytosol)
   Genes: bfr:BF0217 or bfs:BF9343_3444

18. 1,6-Diphosphofructose aldolase (rxn38097_c), EC 4.1.2.13
   1,6-di-O-phosphonato-beta-D-fructofuranose <=> Glycerone-phosphate + Glyceraldehyde3-phosphate  (cytosol)
   Genes: bfr:BF3251 or bfr:BF3299

19. Triosephosphate Isomerase (rxn33035_c), EC 5.3.1.1
   Glyceraldehyde3-phosphate <=> Glycerone-phosphate  (cytosol)
   Genes: peo:AS203_08950 or bfr:BF3956

20. 3-phosphoglyceraldehyde dehydrogenase (rxn38113_c), EC 1.2.1.12, 1.2.1.59
   NAD + Phosphate + Glyceraldehyde3-phosphate <=> 1,3-Bisphospho-D-glycerate + NADH + H+  (cytosol)
   Genes: bfr:BF0967

21. 3-PGK (rxn38257_c), EC 2.7.2.3
   ATP + 3-Phosphoglycerate <=> ADP + 1,3-Bisphospho-D-glycerate  (cytosol)
   Genes: bfr:BF3269

22. ALCOHOL-DEHYDROG-RXN (rxn38034_c), EC 1.1.1.1, 1.1.1.71
   Ethanol + NAD <=> Acetaldehyde + NADH + H+  (cytosol)
   Genes: sgp:SpiGrapes_1558 or bfr:BF1290

23. Aldehyde Dehydrogenase, Putative (Aldh) (rxn31362_c), EC 1.2.1.3, 1.2.1.5
   H2O + NAD + Acetaldehyde <=> NADH + Acetate + 2 H+  (cytosol)
   Genes: sld:T261_0279

24. Acetyl-Coa Synthetase (rxn30338_c), EC 6.2.1.1
   ATP + CoA + Acetate => PPi + AMP + Acetyl-CoA + H+  (cytosol)
   Genes: ruk:A4V00_09210 or bfr:BF0528

25. Enzyme N6-(Dihydrolipoyl)Lysine:Nad+ Oxidoreductase; Dihydrolipoyl Dehydrogenase (rxn31329_c), EC 1.8.1.4
   Dihydrolipoamide-E + NAD <=> Enzyme N6-(lipoyl)lysine + NADH + H+  (cytosol)
   Genes: bfr:BF0024 or bfr:BF1618

26. Itp:Oxaloacetate Carboxy-Lyase (Adding Itp; Phosphoenolpyruvate-Forming) (rxn00519_c), EC 4.1.1.32
   Oxaloacetate + ITP => CO2 + Phosphoenolpyruvate + IDP  (cytosol)
   Genes: tbz:BK011_03200

27. Phosphoglucomutase (rxn33867_c), EC 5.4.2.2, 5.4.2.5
   Glucose-1-phosphate <=> D-glucose-6-phosphate  (cytosol)
   Genes: salx:SALLE_v1c03860 or bfr:BF1478